Reactions with no subsystem in Intestinimonas butyriciproducens (part 4 of 12)
Subsystem of communityA_1297617_3_modelXA_525362_3_model (LuisSoares/MMinte), a genome-scale metabolic model of Intestinimonas butyriciproducens. It holds 1979 reactions and 1047 genes.

490. anteisoheptadecanoyl Diacylglycerol kinase (modelA_rxn10254_c0)
   ADP + 1 2 dianteisoheptadecanoyl sn glycerol 3 phosphate => ATP + 1 2 Dianteisoheptadecanoyl sn glycerol  (cytosol_0)
   Genes: unknown gene

491. anteisoheptadecanoyl UDP glucosyltransferase monoglucosyl (modelA_rxn10284_c0)
   UDP glucose + 1 2 Dianteisoheptadecanoyl sn glycerol <=> UDP + Monoglucosyl 1 2 dianteisoheptadecanoylglycerol  (cytosol_0)
   Genes: fig|1297617.3.peg.228

492. anteisoheptadecanoyl UDP glucosyltransferase diglucosyl (modelA_rxn10275_c0)
   UDP glucose + Monoglucosyl 1 2 dianteisoheptadecanoylglycerol <=> UDP + Diglucosyl 1 2 dianteisoheptadecanoylglycerol  (cytosol_0)
   Genes: fig|1297617.3.peg.228

493. isoheptadecanoyl glycerol 3 phosphate O acyltransferase (modelA_rxn10205_c0)
   Glycerol 3 phosphate + fa11coa => CoA + 1 isoheptadecanoyl sn glycerol 3 phosphate  (cytosol_0)
   Genes: unknown gene

494. isoheptadecanoyl 1 acylglycerol 3 phosphate O acyltransferase (modelA_rxn10214_c0)
   fa11coa + 1 isoheptadecanoyl sn glycerol 3 phosphate => CoA + H + 1 2 diisoheptadecanoyl sn glycerol 3 phosphate  (cytosol_0)
   Genes: fig|1297617.3.peg.633

495. isoheptadecanoyl phosphatidate cytidylyltransferase (modelA_rxn10220_c0)
   CTP + 1 2 diisoheptadecanoyl sn glycerol 3 phosphate <=> PPi + H + CDP 1 2 diisoheptadecanoylglycerol  (cytosol_0)
   Genes: fig|1297617.3.peg.1169

496. isoheptadecanoyl CDPdiacylglycerol serine O phosphatidyltransferase (modelA_rxn10226_c0)
   L Serine + CDP 1 2 diisoheptadecanoylglycerol => CMP + 2 H + Diisoheptadecanoylphosphatidylserine  (cytosol_0)
   Genes: fig|1297617.3.peg.2392

497. isoheptadecanoyl phosphatidylserine decarboxylase (modelA_rxn10232_c0)
   2 H + Diisoheptadecanoylphosphatidylserine <=> CO2 + Diisoheptadecanoylphosphatidylethanolamine  (cytosol_0)
   Genes: fig|1297617.3.peg.2391

498. isoheptadecanoyl Diacylglycerol kinase (modelA_rxn10253_c0)
   ADP + 1 2 diisoheptadecanoyl sn glycerol 3 phosphate => ATP + 1 2 Diisoheptadecanoyl sn glycerol  (cytosol_0)
   Genes: unknown gene

499. isoheptadecanoyl UDP glucosyltransferase monoglucosyl (modelA_rxn10283_c0)
   UDP glucose + 1 2 Diisoheptadecanoyl sn glycerol <=> UDP + Monoglucosyl 1 2 diisoheptadecanoylglycerol  (cytosol_0)
   Genes: fig|1297617.3.peg.228

500. isoheptadecanoyl UDP glucosyltransferase diglucosyl (modelA_rxn10274_c0)
   UDP glucose + Monoglucosyl 1 2 diisoheptadecanoylglycerol <=> UDP + Diglucosyl 1 2 diisoheptadecanoylglycerol  (cytosol_0)
   Genes: fig|1297617.3.peg.228

501. Lysophospholipase L2 2 acylglycerophosphoethanolamine n C14 0 (modelA_rxn08839_c0)
   H2O + 2 Acyl sn glycero 3 phosphoethanolamine tetradecanoyl <=> H + Glycerophosphoethanolamine + Myristic acid  (cytosol_0)
   Genes: fig|1297617.3.peg.116

502. Lysophospholipase L1 2 acylglycerophosphoethanolamine n C16 1 periplasm (modelA_rxn08807_c0)
   H2O + 1 Acyl sn glycero 3 phosphoethanolamine hexadec 9 enoyl <=> H + Glycerophosphoethanolamine + hexadecenoate  (cytosol_0)
   Genes: fig|1297617.3.peg.116

503. Lysophospholipase L2 2 acylglycerophosphoethanolamine n C12 0 (modelA_rxn08838_c0)
   H2O + 2 Acyl sn glycero 3 phosphoethanolamine dodecanoyl <=> H + Glycerophosphoethanolamine + ddca  (cytosol_0)
   Genes: fig|1297617.3.peg.116

504. Lysophospholipase L1 2 acylglycerophosphoethanolamine n C18 1 periplasm (modelA_rxn08809_c0)
   H2O + L 2 Lysophosphatidylethanolamine <=> H + Glycerophosphoethanolamine + octadecenoate  (cytosol_0)
   Genes: fig|1297617.3.peg.116

505. Lysophospholipase L2 2 acylglycerophosphoethanolamine n C16 0 (modelA_rxn08841_c0)
   H2O + 2 Acyl sn glycero 3 phosphoethanolamine n C16 0 <=> H + Palmitate + Glycerophosphoethanolamine  (cytosol_0)
   Genes: fig|1297617.3.peg.116

506. Lysophospholipase L1 2 acylglycerophosphoglycerol n C16 0 periplasm (modelA_rxn08813_c0)
   H2O + 1 Acyl sn glycero 3 phosphoglycerol hexadecanoyl <=> H + Palmitate + Glycerophosphoglycerol  (cytosol_0)
   Genes: fig|1297617.3.peg.116

507. Palmitate CoA ligase AMP forming (modelA_rxn00947_c0)
   ATP + CoA + Palmitate => PPi + AMP + H + Palmitoyl CoA  (cytosol_0)
   Genes: fig|1297617.3.peg.199

508. Palmitoyl CoA retinol O acyltransferase (modelA_rxn01701_c0)
   Palmitoyl CoA + Retinol <=> CoA + Retinol palmitate  (cytosol_0)
   Genes: fig|1297617.3.peg.2992

509. Acyl carrier protein acetyltransferase (modelA_rxn05458_c0)
   CoA + H + hexadecanoyl acp <=> Palmitoyl CoA + ACP  (cytosol_0)
   Genes: fig|1297617.3.peg.2350

510. Palmitoyl CoA retinol O acyltransferase (modelA_rxn11892_c0)
   Palmitoyl CoA + 11 cis Retinol <=> CoA + 11 cis Retinyl palmitate  (cytosol_0)
   Genes: fig|1297617.3.peg.2992

511. palmitoyl 1 acylglycerol 3 phosphate O acyltransferase (modelA_rxn10211_c0)
   Palmitoyl CoA + 1 hexadecanoyl sn glycerol 3 phosphate => CoA + 1 2 dihexadecanoyl sn glycerol 3 phosphate  (cytosol_0)
   Genes: fig|1297617.3.peg.633

512. CDP diacylglycerol synthetase n C16 0 (modelA_rxn08309_c0)
   CTP + 1 2 dihexadecanoyl sn glycerol 3 phosphate <=> PPi + H + CDP 1 2 dihexadecanoylglycerol  (cytosol_0)
   Genes: fig|1297617.3.peg.1169

513. Phosphatidylserine syntase n C16 0 (modelA_rxn09208_c0)
   L Serine + CDP 1 2 dihexadecanoylglycerol => CMP + 2 H + phosphatidylserine dihexadecanoyl  (cytosol_0)
   Genes: fig|1297617.3.peg.2392

514. Phosphatidylserine decarboxylase n C16 0 (modelA_rxn09200_c0)
   2 H + phosphatidylserine dihexadecanoyl <=> CO2 + phosphatidylethanolamine dihexadecanoyl  (cytosol_0)
   Genes: fig|1297617.3.peg.2391

515. 13 methyl tetra decanoyl ACP acyl carrier protein transferase (modelA_rxn05453_c0)
   CoA + 2 H + 13 methyl tetra decanoyl ACP <=> fa3coa + ACP  (cytosol_0)
   Genes: fig|1297617.3.peg.2350

516. isopentadecanoyl 1 acylglycerol 3 phosphate O acyltransferase (modelA_rxn10217_c0)
   fa3coa + 1 isopentadecanoyl sn glycerol 3 phosphate => CoA + H + 1 2 diisopentadecanoyl sn glycerol 3 phosphate  (cytosol_0)
   Genes: fig|1297617.3.peg.633

517. isopentadecanoyl phosphatidate cytidylyltransferase (modelA_rxn10223_c0)
   CTP + 1 2 diisopentadecanoyl sn glycerol 3 phosphate <=> PPi + H + CDP 1 2 diisopentadecanoylglycerol  (cytosol_0)
   Genes: fig|1297617.3.peg.1169

518. isopentadecanoyl CDPdiacylglycerol serine O phosphatidyltransferase (modelA_rxn10229_c0)
   L Serine + CDP 1 2 diisopentadecanoylglycerol => CMP + 2 H + Diisopentadecanoylphosphatidylserine  (cytosol_0)
   Genes: fig|1297617.3.peg.2392

519. isopentadecanoyl phosphatidylserine decarboxylase (modelA_rxn10235_c0)
   2 H + Diisopentadecanoylphosphatidylserine <=> CO2 + Diisopentadecanoylphosphatidylethanolamine  (cytosol_0)
   Genes: fig|1297617.3.peg.2391

520. 2 methylbutanoyl CoA acyl carrier protein transferase (modelA_rxn05358_c0)
   2 Methylbutyryl CoA + ACP <=> CoA + H + 2 methylbutyryl ACP  (cytosol_0)
   Genes: fig|1297617.3.peg.2350

521. 4 methyl 3 oxo hexanoyl ACP malonyl acyl carrier protein C acyltransferase decarboxylating (modelA_rxn05359_c0)
   Malonyl acyl carrierprotein + 2 methylbutyryl ACP => CO2 + ACP + 4 methyl 3 oxo hexanoyl ACP  (cytosol_0)
   Genes: (fig|1297617.3.peg.2352) and (fig|1297617.3.peg.2348)

522. 2 methylpropionyl CoA acyl carrier protein transferase (modelA_rxn05408_c0)
   Isobutyryl CoA + ACP <=> CoA + H + isobutyryl ACP  (cytosol_0)
   Genes: fig|1297617.3.peg.2350

523. 2 methylpropionyl ACP malonyl acyl carrier protein C acyltransferase decarboxylating (modelA_rxn05409_c0)
   Malonyl acyl carrierprotein + isobutyryl ACP => CO2 + ACP + 4 methyl 3 oxo pentanoyl ACP  (cytosol_0)
   Genes: (fig|1297617.3.peg.2352) and (fig|1297617.3.peg.2348)

524. 14 methyl hexa decanoyl ACP acyl carrier protein transferase (modelA_rxn05452_c0)
   CoA + 2 H + 14 methyl hexa decanoyl ACP <=> fa12coa + ACP  (cytosol_0)
   Genes: fig|1297617.3.peg.2350

525. Malonyl CoA acyl carrier protein S malonyltransferase (modelA_rxn05465_c0)
   H + Malonyl CoA + ACP <=> CoA + Malonyl acyl carrierprotein  (cytosol_0)
   Genes: fig|1297617.3.peg.2350

526. 7 methyl octanoyl ACP malonyl acyl carrier protein C acyltransferase decarboxylating (modelA_rxn05392_c0)
   Malonyl acyl carrierprotein + 7 methyl octanoyl ACP => CO2 + ACP + 9 methyl 3 oxo decanoyl ACP  (cytosol_0)
   Genes: (fig|1297617.3.peg.2352) and (fig|1297617.3.peg.2348)

527. CoA apo acyl carrier protein pantetheinephosphotransferase (modelA_rxn06023_c0)
   CoA + apo ACP <=> Adenosine 3 5 bisphosphate + ACP  (cytosol_0)
   Genes: fig|1297617.3.peg.3336

528. 12 methyl tetra decanoyl ACP acyl carrier protein transferase (modelA_rxn05451_c0)
   CoA + 2 H + 12 methyl tetra decanoyl ACP <=> fa4coa + ACP  (cytosol_0)
   Genes: fig|1297617.3.peg.2350

529. anteisopentadecanoyl 1 acylglycerol 3 phosphate O acyltransferase (modelA_rxn10218_c0)
   fa4coa + 1 anteisopentadecanoyl sn glycerol 3 phosphate => CoA + H + 1 2 dianteisopentadecanoyl sn glycerol 3 phosphate  (cytosol_0)
   Genes: fig|1297617.3.peg.633

530. 12 methyl tridecanoyl ACP acyl carrier protein transferase (modelA_rxn05455_c0)
   CoA + 2 H + 12 methyl tridecanoyl ACP <=> fa1coa + ACP  (cytosol_0)
   Genes: fig|1297617.3.peg.2350

531. isotetradecanoyl 1 acylglycerol 3 phosphate O acyltransferase (modelA_rxn10216_c0)
   fa1coa + 1 isotetradecanoyl sn glycerol 3 phosphate => CoA + H + 1 2 diisotetradecanoyl sn glycerol 3 phosphate  (cytosol_0)
   Genes: fig|1297617.3.peg.633

532. acetyl CoA acyl carrier protein S acetyltransferase (modelA_rxn05349_c0)
   Acetyl CoA + ACP <=> CoA + Acetyl ACP  (cytosol_0)
   Genes: (fig|1297617.3.peg.2352) and (fig|1297617.3.peg.2348)

533. Acyl acyl carrier protein malonyl acyl carrier protein C acyltransferase decarboxylating (modelA_rxn05347_c0)
   Malonyl acyl carrierprotein + Acetyl ACP => CO2 + Acetoacetyl ACP + ACP  (cytosol_0)
   Genes: (fig|1297617.3.peg.2352) and (fig|1297617.3.peg.2348)

534. 3R 3 Hydroxybutanoyl acyl carrier protein NADP oxidoreductase (modelA_rxn05339_c0)
   NADP + R 3 Hydroxybutanoyl acyl carrier protein <=> NADPH + Acetoacetyl ACP  (cytosol_0)
   Genes: (fig|1297617.3.peg.2349) or (fig|1297617.3.peg.1030) or (fig|1297617.3.peg.2323) or (fig|1297617.3.peg.3021) or (fig|1297617.3.peg.2784) or (fig|1297617.3.peg.3476)

535. Fatty acid biosynthesis n C18 0 (modelA_rxn10954_c0)
   16 NADPH + 15 H + Acetoacetyl ACP + 7 Malonyl acyl carrierprotein => 8 H2O + 16 NADP + 7 CO2 + 7 ACP + Octadecanoyl ACP  (cytosol_0)
   Genes: unknown gene

536. 15 methyl hexa decanoyl ACP acyl carrier protein transferase (modelA_rxn05454_c0)
   CoA + 2 H + 15 methyl hexa decanoyl ACP <=> fa11coa + ACP  (cytosol_0)
   Genes: fig|1297617.3.peg.2350

537. 3 methylbutanoyl CoA acyl carrier protein transferase (modelA_rxn05383_c0)
   Isovaleryl CoA + ACP <=> CoA + H + isovaleryl ACP  (cytosol_0)
   Genes: fig|1297617.3.peg.2350

538. 3 methylbutanoyl ACP malonyl acyl carrier protein C acyltransferase decarboxylating (modelA_rxn05384_c0)
   Malonyl acyl carrierprotein + isovaleryl ACP => CO2 + ACP + 5 methyl 3 oxo hexanoyl ACP  (cytosol_0)
   Genes: (fig|1297617.3.peg.2352) and (fig|1297617.3.peg.2348)

539. 5 methyl 3 oxo hexanoyl ACP NADP oxidoreductase (modelA_rxn05385_c0)
   NADPH + H + 5 methyl 3 oxo hexanoyl ACP <=> NADP + 5 methyl 3 hydroxy hexanoyl ACP  (cytosol_0)
   Genes: (fig|1297617.3.peg.2349) or (fig|1297617.3.peg.1030) or (fig|1297617.3.peg.2323) or (fig|1297617.3.peg.3021) or (fig|1297617.3.peg.2784) or (fig|1297617.3.peg.3476)

540. 5 methyl 3 hydroxy hexanoyl ACP hydro lyase (modelA_rxn05386_c0)
   5 methyl 3 hydroxy hexanoyl ACP => H2O + 5 methyl trans hex 2 enoyl ACP  (cytosol_0)
   Genes: unknown gene

541. 5 methyl trans hex 2 enoyl ACP NADP oxidoreductase A specific (modelA_rxn05387_c0)
   NADPH + H + 5 methyl trans hex 2 enoyl ACP => NADP + 5 methyl hexanoyl ACP  (cytosol_0)
   Genes: unknown gene

542. 5 methyl hexanoyl ACP malonyl acyl carrier protein C acyltransferase decarboxylating (modelA_rxn05388_c0)
   Malonyl acyl carrierprotein + 5 methyl hexanoyl ACP => CO2 + ACP + 7 methyl 3 oxo octanoyl ACP  (cytosol_0)
   Genes: (fig|1297617.3.peg.2352) and (fig|1297617.3.peg.2348)

543. 7 methyl 3 oxo octanoyl ACP NADP oxidoreductase (modelA_rxn05389_c0)
   NADPH + H + 7 methyl 3 oxo octanoyl ACP <=> NADP + 7 methyl 3 hydroxy octanoyl ACP  (cytosol_0)
   Genes: (fig|1297617.3.peg.2349) or (fig|1297617.3.peg.1030) or (fig|1297617.3.peg.2323) or (fig|1297617.3.peg.3021) or (fig|1297617.3.peg.2784) or (fig|1297617.3.peg.3476)

544. 7 methyl 3 hydroxy octanoyl ACP hydro lyase (modelA_rxn05390_c0)
   7 methyl 3 hydroxy octanoyl ACP => H2O + 7 methyl trans oct 2 enoyl ACP  (cytosol_0)
   Genes: unknown gene

545. 7 methyl trans oct 2 enoyl ACP NADP oxidoreductase A specific (modelA_rxn05391_c0)
   NADPH + H + 7 methyl trans oct 2 enoyl ACP => NADP + 7 methyl octanoyl ACP  (cytosol_0)
   Genes: unknown gene

546. 1 octadecanoyl sn glycerol 3 phosphate O acyltransferase n C18 0 (modelA_rxn08088_c0)
   2 H + Octadecanoyl ACP + 1 octadecanoyl sn glycerol 3 phosphate => ACP + 1 2 dioctadecanoyl sn glycerol 3 phosphate  (cytosol_0)
   Genes: fig|1297617.3.peg.633

547. diacylglycerol kinase n C18 0 (modelA_rxn08299_c0)
   ADP + 1 2 dioctadecanoyl sn glycerol 3 phosphate => ATP + 1 2 Diacyl sn glycerol dioctadecanoyl  (cytosol_0)
   Genes: unknown gene

548. stearoyl UDP glucosyltransferase monoglucosyl (modelA_rxn10282_c0)
   UDP glucose + 1 2 Diacyl sn glycerol dioctadecanoyl <=> UDP + Monoglucosyl 1 2 distearoylglycerol  (cytosol_0)
   Genes: fig|1297617.3.peg.228

549. stearoyl UDP glucosyltransferase diglucosyl (modelA_rxn10273_c0)
   UDP glucose + Monoglucosyl 1 2 distearoylglycerol <=> UDP + Diglucosyl 1 2 distearoylglycerol  (cytosol_0)
   Genes: fig|1297617.3.peg.228

550. 9 methyl 3 oxo decanoyl ACP NADP oxidoreductase (modelA_rxn05393_c0)
   NADPH + H + 9 methyl 3 oxo decanoyl ACP <=> NADP + 9 methyl 3 hydroxy decanoyl ACP  (cytosol_0)
   Genes: (fig|1297617.3.peg.2349) or (fig|1297617.3.peg.1030) or (fig|1297617.3.peg.2323) or (fig|1297617.3.peg.3021) or (fig|1297617.3.peg.2784) or (fig|1297617.3.peg.3476)

551. 9 methyl 3 hydroxy decanoyl ACP hydro lyase (modelA_rxn05394_c0)
   9 methyl 3 hydroxy decanoyl ACP => H2O + 9 methyl trans dec 2 enoyl ACP  (cytosol_0)
   Genes: unknown gene

552. 9 methyl trans dec 2 enoyl ACP NAD oxidoreductase A specific (modelA_rxn05441_c0)
   NADH + H + 9 methyl trans dec 2 enoyl ACP => NAD + 9 methyl decanoyl ACP  (cytosol_0)
   Genes: unknown gene

553. 9 methyl decanoyl ACP malonyl acyl carrier protein C acyltransferase decarboxylating (modelA_rxn05396_c0)
   Malonyl acyl carrierprotein + 9 methyl decanoyl ACP => CO2 + ACP + 11 methyl 3 oxo dodecanoyl ACP  (cytosol_0)
   Genes: (fig|1297617.3.peg.2352) and (fig|1297617.3.peg.2348)

554. 11 methyl 3 oxo dodecanoyl ACP NADP oxidoreductase (modelA_rxn05397_c0)
   NADPH + H + 11 methyl 3 oxo dodecanoyl ACP <=> NADP + 11 methyl 3 hydroxy dodecanoyl ACP  (cytosol_0)
   Genes: (fig|1297617.3.peg.2349) or (fig|1297617.3.peg.1030) or (fig|1297617.3.peg.2323) or (fig|1297617.3.peg.3021) or (fig|1297617.3.peg.2784) or (fig|1297617.3.peg.3476)

555. 11 methyl 3 hydroxy dodecanoyl ACP hydro lyase (modelA_rxn05398_c0)
   11 methyl 3 hydroxy dodecanoyl ACP => H2O + 11 methyl trans dodec 2 enoyl ACP  (cytosol_0)
   Genes: unknown gene

556. 11 methyl trans dodec 2 enoyl ACP NAD oxidoreductase A specific (modelA_rxn05442_c0)
   NADH + H + 11 methyl trans dodec 2 enoyl ACP => NAD + 11 methyl dodecanoyl ACP  (cytosol_0)
   Genes: unknown gene

557. 11 methyl dodecanoyl ACP malonyl acyl carrier protein C acyltransferase decarboxylating (modelA_rxn05400_c0)
   Malonyl acyl carrierprotein + 11 methyl dodecanoyl ACP => CO2 + ACP + 13 methyl 3 oxo tetra decanoyl ACP  (cytosol_0)
   Genes: (fig|1297617.3.peg.2352) and (fig|1297617.3.peg.2348)

558. 13 methyl 3 oxo tetra decanoyl ACP NADP oxidoreductase (modelA_rxn05401_c0)
   NADPH + H + 13 methyl 3 oxo tetra decanoyl ACP <=> NADP + 13 methyl 3 hydroxy tetra decanoyl ACP  (cytosol_0)
   Genes: (fig|1297617.3.peg.2349) or (fig|1297617.3.peg.1030) or (fig|1297617.3.peg.2323) or (fig|1297617.3.peg.3021) or (fig|1297617.3.peg.2784) or (fig|1297617.3.peg.3476)

559. 13 methyl 3 hydroxy tetra decanoyl ACP hydro lyase (modelA_rxn05402_c0)
   13 methyl 3 hydroxy tetra decanoyl ACP => H2O + 13 methyl trans tetra dec 2 enoyl ACP  (cytosol_0)
   Genes: unknown gene

560. 13 methyl trans tetra dec 2 enoyl ACP NAD oxidoreductase A specific (modelA_rxn05443_c0)
   NADH + H + 13 methyl trans tetra dec 2 enoyl ACP => NAD + 13 methyl tetra decanoyl ACP  (cytosol_0)
   Genes: unknown gene

561. 13 methyl tetra decanoyl ACP malonyl acyl carrier protein C acyltransferase decarboxylating (modelA_rxn05404_c0)
   Malonyl acyl carrierprotein + 13 methyl tetra decanoyl ACP => CO2 + ACP + 15 methyl 3 oxo hexa decanoyl ACP  (cytosol_0)
   Genes: (fig|1297617.3.peg.2352) and (fig|1297617.3.peg.2348)

562. 15 methyl 3 oxo hexa decanoyl ACP NADP oxidoreductase (modelA_rxn05405_c0)
   NADPH + H + 15 methyl 3 oxo hexa decanoyl ACP <=> NADP + 15 methyl 3 hydroxy hexa decanoyl ACP  (cytosol_0)
   Genes: (fig|1297617.3.peg.2349) or (fig|1297617.3.peg.1030) or (fig|1297617.3.peg.2323) or (fig|1297617.3.peg.3021) or (fig|1297617.3.peg.2784) or (fig|1297617.3.peg.3476)

563. 15 methyl 3 hydroxy hexa decanoyl ACP hydro lyase (modelA_rxn05406_c0)
   15 methyl 3 hydroxy hexa decanoyl ACP => H2O + 15 methyl trans hexa dec 2 enoyl ACP  (cytosol_0)
   Genes: unknown gene

564. 15 methyl trans hexa dec 2 enoyl ACP NAD oxidoreductase A specific (modelA_rxn05444_c0)
   NADH + H + 15 methyl trans hexa dec 2 enoyl ACP => NAD + 15 methyl hexa decanoyl ACP  (cytosol_0)
   Genes: unknown gene

565. 6 methyl octanoyl ACP malonyl acyl carrier protein C acyltransferase decarboxylating (modelA_rxn05367_c0)
   Malonyl acyl carrierprotein + 6 methyl octanoyl ACP => CO2 + ACP + 8 methyl 3 oxo decanoyl ACP  (cytosol_0)
   Genes: (fig|1297617.3.peg.2352) and (fig|1297617.3.peg.2348)

566. 8 methyl 3 oxo decanoyl ACP NADP oxidoreductase (modelA_rxn05368_c0)
   NADPH + H + 8 methyl 3 oxo decanoyl ACP <=> NADP + 8 methyl 3 hydroxy decanoyl ACP  (cytosol_0)
   Genes: (fig|1297617.3.peg.2349) or (fig|1297617.3.peg.1030) or (fig|1297617.3.peg.2323) or (fig|1297617.3.peg.3021) or (fig|1297617.3.peg.2784) or (fig|1297617.3.peg.3476)

567. 8 methyl 3 hydroxy decanoyl ACP hydro lyase (modelA_rxn05369_c0)
   8 methyl 3 hydroxy decanoyl ACP => H2O + 8 methyl trans dec 2 enoyl ACP  (cytosol_0)
   Genes: unknown gene

568. 8 methyl trans dec 2 enoyl ACP NAD oxidoreductase A specific (modelA_rxn05435_c0)
   NADH + H + 8 methyl trans dec 2 enoyl ACP => NAD + 8 methyl decanoyl ACP  (cytosol_0)
   Genes: unknown gene

569. 8 methyl decanoyl ACP malonyl acyl carrier protein C acyltransferase decarboxylating (modelA_rxn05371_c0)
   Malonyl acyl carrierprotein + 8 methyl decanoyl ACP => CO2 + ACP + 10 methyl 3 oxo dodecanoyl ACP  (cytosol_0)
   Genes: (fig|1297617.3.peg.2352) and (fig|1297617.3.peg.2348)

570. 10 methyl 3 oxo dodecanoyl ACP NADP oxidoreductase (modelA_rxn05372_c0)
   NADPH + H + 10 methyl 3 oxo dodecanoyl ACP <=> NADP + 10 methyl 3 hydroxy dodecanoyl ACP  (cytosol_0)
   Genes: (fig|1297617.3.peg.2349) or (fig|1297617.3.peg.1030) or (fig|1297617.3.peg.2323) or (fig|1297617.3.peg.3021) or (fig|1297617.3.peg.2784) or (fig|1297617.3.peg.3476)

571. 10 methyl 3 hydroxy dodecanoyl ACP hydro lyase (modelA_rxn05373_c0)
   10 methyl 3 hydroxy dodecanoyl ACP => H2O + 10 methyl trans dodec 2 enoyl ACP  (cytosol_0)
   Genes: unknown gene

572. 10 methyl trans dodec 2 enoyl ACP NAD oxidoreductase A specific (modelA_rxn05436_c0)
   NADH + H + 10 methyl trans dodec 2 enoyl ACP => NAD + 10 methyl dodecanoyl ACP  (cytosol_0)
   Genes: unknown gene

573. 10 methyl dodecanoyl ACP malonyl acyl carrier protein C acyltransferase decarboxylating (modelA_rxn05375_c0)
   Malonyl acyl carrierprotein + 10 methyl dodecanoyl ACP => CO2 + ACP + 12 methyl 3 oxo tetra decanoyl ACP  (cytosol_0)
   Genes: (fig|1297617.3.peg.2352) and (fig|1297617.3.peg.2348)

574. 12 methyl 3 oxo tetra decanoyl ACP NADP oxidoreductase (modelA_rxn05376_c0)
   NADPH + H + 12 methyl 3 oxo tetra decanoyl ACP <=> NADP + 12 methyl 3 hydroxy tetra decanoyl ACP  (cytosol_0)
   Genes: (fig|1297617.3.peg.2349) or (fig|1297617.3.peg.1030) or (fig|1297617.3.peg.2323) or (fig|1297617.3.peg.3021) or (fig|1297617.3.peg.2784) or (fig|1297617.3.peg.3476)

575. 12 methyl 3 hydroxy tetra decanoyl ACP hydro lyase (modelA_rxn05377_c0)
   12 methyl 3 hydroxy tetra decanoyl ACP => H2O + 12 methyl trans tetra dec 2 enoyl ACP  (cytosol_0)
   Genes: unknown gene

576. 12 methyl trans tetra dec 2 enoyl ACP NADP oxidoreductase A specific (modelA_rxn05378_c0)
   NADPH + H + 12 methyl trans tetra dec 2 enoyl ACP => NADP + 12 methyl tetra decanoyl ACP  (cytosol_0)
   Genes: unknown gene

577. 12 methyl tetra decanoyl ACP malonyl acyl carrier protein C acyltransferase decarboxylating (modelA_rxn05379_c0)
   Malonyl acyl carrierprotein + 12 methyl tetra decanoyl ACP => CO2 + ACP + 14 methyl 3 oxo hexa decanoyl ACP  (cytosol_0)
   Genes: (fig|1297617.3.peg.2352) and (fig|1297617.3.peg.2348)

578. 14 methyl 3 oxo hexa decanoyl ACP NADP oxidoreductase (modelA_rxn05380_c0)
   NADPH + H + 14 methyl 3 oxo hexa decanoyl ACP <=> NADP + 14 methyl 3 hydroxy hexa decanoyl ACP  (cytosol_0)
   Genes: (fig|1297617.3.peg.2349) or (fig|1297617.3.peg.1030) or (fig|1297617.3.peg.2323) or (fig|1297617.3.peg.3021) or (fig|1297617.3.peg.2784) or (fig|1297617.3.peg.3476)

579. 14 methyl 3 hydroxy hexa decanoyl ACP hydro lyase (modelA_rxn05381_c0)
   14 methyl 3 hydroxy hexa decanoyl ACP => H2O + 14 methyl trans hexa dec 2 enoyl ACP  (cytosol_0)
   Genes: unknown gene

580. 14 methyl trans hexa dec 2 enoyl ACP NADP oxidoreductase A specific (modelA_rxn05382_c0)
   NADPH + H + 14 methyl trans hexa dec 2 enoyl ACP => NADP + 14 methyl hexa decanoyl ACP  (cytosol_0)
   Genes: unknown gene

581. butyryl acyl carrier protein malonyl acyl carrier protein C acyltransferase decarboxylating (modelA_rxn05346_c0)
   Butyryl ACP + Malonyl acyl carrierprotein => CO2 + 3 Oxohexanoyl acp + ACP  (cytosol_0)
   Genes: (fig|1297617.3.peg.2352) and (fig|1297617.3.peg.2348)

582. 3R 3 Hydroxyhexanoyl acyl carrier protein NADP oxidoreductase (modelA_rxn05337_c0)
   NADP + D 3 Hydroxyhexanoyl acp <=> NADPH + 3 Oxohexanoyl acp  (cytosol_0)
   Genes: (fig|1297617.3.peg.2349) or (fig|1297617.3.peg.1030) or (fig|1297617.3.peg.2323) or (fig|1297617.3.peg.3021) or (fig|1297617.3.peg.2784) or (fig|1297617.3.peg.3476)

583. hexanoyl acyl carrier protein malonyl acyl carrier protein C acyltransferase decarboxylating (modelA_rxn05350_c0)
   H + Hexanoyl ACP + Malonyl acyl carrierprotein => CO2 + 3 oxooctanoyl acp + ACP  (cytosol_0)
   Genes: (fig|1297617.3.peg.2352) and (fig|1297617.3.peg.2348)

584. 3R 3 Hydroxyoctanoyl acyl carrier protein NADP oxidoreductase (modelA_rxn05341_c0)
   NADP + R 3 Hydroxyoctanoyl acyl carrier protein <=> NADPH + H + 3 oxooctanoyl acp  (cytosol_0)
   Genes: (fig|1297617.3.peg.2349) or (fig|1297617.3.peg.1030) or (fig|1297617.3.peg.2323) or (fig|1297617.3.peg.3021) or (fig|1297617.3.peg.2784) or (fig|1297617.3.peg.3476)

585. 4 methyl pentanoyl ACP malonyl acyl carrier protein C acyltransferase decarboxylating (modelA_rxn05413_c0)
   Malonyl acyl carrierprotein + 4 methyl pentanoyl ACP => CO2 + ACP + 6 methyl 3 oxo heptanoyl ACP  (cytosol_0)
   Genes: (fig|1297617.3.peg.2352) and (fig|1297617.3.peg.2348)

586. 6 methyl 3 oxo heptanoyl ACP NADP oxidoreductase (modelA_rxn05414_c0)
   NADPH + H + 6 methyl 3 oxo heptanoyl ACP <=> NADP + 6 methyl 3 hydroxy heptanoyl ACP  (cytosol_0)
   Genes: (fig|1297617.3.peg.2349) or (fig|1297617.3.peg.1030) or (fig|1297617.3.peg.2323) or (fig|1297617.3.peg.3021) or (fig|1297617.3.peg.2784) or (fig|1297617.3.peg.3476)

587. 6 methyl heptanoyl ACP malonyl acyl carrier protein C acyltransferase decarboxylating (modelA_rxn05417_c0)
   Malonyl acyl carrierprotein + 6 methyl heptanoyl ACP => CO2 + ACP + 8 methyl 3 oxo nonanoyl ACP  (cytosol_0)
   Genes: (fig|1297617.3.peg.2352) and (fig|1297617.3.peg.2348)

588. 8 methyl 3 oxo nonanoyl ACP NADP oxidoreductase (modelA_rxn05418_c0)
   NADPH + H + 8 methyl 3 oxo nonanoyl ACP <=> NADP + 8 methyl 3 hydroxy nonanoyl ACP  (cytosol_0)
   Genes: (fig|1297617.3.peg.2349) or (fig|1297617.3.peg.1030) or (fig|1297617.3.peg.2323) or (fig|1297617.3.peg.3021) or (fig|1297617.3.peg.2784) or (fig|1297617.3.peg.3476)

589. Decanoyl acyl carrier protein malonyl acyl carrier protein C acyltransferase decarboxylating (modelA_rxn05348_c0)
   Decanoyl ACP + Malonyl acyl carrierprotein => CO2 + 3 oxododecanoyl acp + ACP  (cytosol_0)
   Genes: (fig|1297617.3.peg.2352) and (fig|1297617.3.peg.2348)

590. 3R 3 Hydroxydodecanoyl acyl carrier protein NADP oxidoreductase (modelA_rxn05340_c0)
   NADP + D 3 Hydroxydodecanoyl acp <=> NADPH + 3 oxododecanoyl acp  (cytosol_0)
   Genes: (fig|1297617.3.peg.2349) or (fig|1297617.3.peg.1030) or (fig|1297617.3.peg.2323) or (fig|1297617.3.peg.3021) or (fig|1297617.3.peg.2784) or (fig|1297617.3.peg.3476)

591. dodecanoyl acyl carrier protein malonyl acyl carrier protein C acyltransferase decarboxylating (modelA_rxn05345_c0)
   Dodecanoyl ACP + Malonyl acyl carrierprotein => CO2 + 3 oxotetradecanoyl acp + ACP  (cytosol_0)
   Genes: (fig|1297617.3.peg.2352) and (fig|1297617.3.peg.2348)

592. 3R 3 Hydroxytetradecanoyl acyl carrier protein NADP oxidoreductase (modelA_rxn05342_c0)
   NADP + HMA <=> NADPH + 3 oxotetradecanoyl acp  (cytosol_0)
   Genes: (fig|1297617.3.peg.2349) or (fig|1297617.3.peg.1030) or (fig|1297617.3.peg.2323) or (fig|1297617.3.peg.3021) or (fig|1297617.3.peg.2784) or (fig|1297617.3.peg.3476)

593. 12 methyl tridecanoyl ACP malonyl acyl carrier protein C acyltransferase decarboxylating (modelA_rxn05429_c0)
   Malonyl acyl carrierprotein + 12 methyl tridecanoyl ACP => CO2 + ACP + 14 methyl 3 oxo pentadecanoyl ACP  (cytosol_0)
   Genes: (fig|1297617.3.peg.2352) and (fig|1297617.3.peg.2348)

594. 14 methyl 3 oxo pentadecanoyl ACP NADP oxidoreductase (modelA_rxn05430_c0)
   NADPH + H + 14 methyl 3 oxo pentadecanoyl ACP <=> NADP + 14 methyl 3 hydroxy pentadecanoyl ACP  (cytosol_0)
   Genes: (fig|1297617.3.peg.2349) or (fig|1297617.3.peg.1030) or (fig|1297617.3.peg.2323) or (fig|1297617.3.peg.3021) or (fig|1297617.3.peg.2784) or (fig|1297617.3.peg.3476)

595. 4 methyl hexanoyl ACP malonyl acyl carrier protein C acyltransferase decarboxylating (modelA_rxn05363_c0)
   Malonyl acyl carrierprotein + 4 methyl hexanoyl ACP => CO2 + ACP + 6 methyl 3 oxo octanoyl ACP  (cytosol_0)
   Genes: (fig|1297617.3.peg.2352) and (fig|1297617.3.peg.2348)

596. 6 methyl 3 oxo octanoyl ACP NADP oxidoreductase (modelA_rxn05364_c0)
   NADPH + H + 6 methyl 3 oxo octanoyl ACP <=> NADP + 6 methyl 3 hydroxy octanoyl ACP  (cytosol_0)
   Genes: (fig|1297617.3.peg.2349) or (fig|1297617.3.peg.1030) or (fig|1297617.3.peg.2323) or (fig|1297617.3.peg.3021) or (fig|1297617.3.peg.2784) or (fig|1297617.3.peg.3476)

597. 6 methyl 3 hydroxy octanoyl ACP hydro lyase (modelA_rxn05365_c0)
   6 methyl 3 hydroxy octanoyl ACP => H2O + 6 methyl trans oct 2 enoyl ACP  (cytosol_0)
   Genes: unknown gene

598. 6 methyl trans oct 2 enoyl ACP NAD oxidoreductase A specific (modelA_rxn05434_c0)
   NADH + H + 6 methyl trans oct 2 enoyl ACP => NAD + 6 methyl octanoyl ACP  (cytosol_0)
   Genes: unknown gene

599. 3 Oxooctodecanoyl ACP malonyl acyl carrier protein C acyltransferase decarboxylating (modelA_rxn05460_c0)
   hexadecanoyl acp + Malonyl acyl carrierprotein => CO2 + ACP + 3 Oxooctodecanoyl ACP  (cytosol_0)
   Genes: (fig|1297617.3.peg.2352) and (fig|1297617.3.peg.2348)

600. 3 Hydroxyoctodecanoyl ACP NADP oxidoreductase (modelA_rxn05461_c0)
   NADPH + H + 3 Oxooctodecanoyl ACP <=> NADP + 3 Hydroxyoctodecanoyl ACP  (cytosol_0)
   Genes: (fig|1297617.3.peg.2349) or (fig|1297617.3.peg.1030) or (fig|1297617.3.peg.2323) or (fig|1297617.3.peg.3021) or (fig|1297617.3.peg.2784) or (fig|1297617.3.peg.3476)

601. Tetradecanoyl acyl carrier protein malonyl acyl carrier protein C acyltransferase decarboxylating (modelA_rxn05344_c0)
   Myristoyl ACP + Malonyl acyl carrierprotein => CO2 + 3 oxohexadecanoyl acp + ACP  (cytosol_0)
   Genes: (fig|1297617.3.peg.2352) and (fig|1297617.3.peg.2348)

602. 3R 3 Hydroxypalmitoyl acyl carrier protein NADP oxidoreductase (modelA_rxn05336_c0)
   NADP + R 3 hydroxypalmitoyl acyl carrierprotein <=> NADPH + 3 oxohexadecanoyl acp  (cytosol_0)
   Genes: (fig|1297617.3.peg.2349) or (fig|1297617.3.peg.1030) or (fig|1297617.3.peg.2323) or (fig|1297617.3.peg.3021) or (fig|1297617.3.peg.2784) or (fig|1297617.3.peg.3476)

603. 8 methyl nonanoyl ACP malonyl acyl carrier protein C acyltransferase decarboxylating (modelA_rxn05421_c0)
   Malonyl acyl carrierprotein + 8 methyl nonanoyl ACP => CO2 + ACP + 10 methyl 3 oxo undecanoyl ACP  (cytosol_0)
   Genes: (fig|1297617.3.peg.2352) and (fig|1297617.3.peg.2348)

604. 10 methyl 3 oxo undecanoyl ACP NADP oxidoreductase (modelA_rxn05422_c0)
   NADPH + H + 10 methyl 3 oxo undecanoyl ACP <=> NADP + 10 methyl 3 hydroxy undecanoyl ACP  (cytosol_0)
   Genes: (fig|1297617.3.peg.2349) or (fig|1297617.3.peg.1030) or (fig|1297617.3.peg.2323) or (fig|1297617.3.peg.3021) or (fig|1297617.3.peg.2784) or (fig|1297617.3.peg.3476)

605. Octanoyl acyl carrier protein malonyl acyl carrier protein C acyltransferase decarboxylating (modelA_rxn05343_c0)
   Octanoyl ACP + Malonyl acyl carrierprotein => CO2 + 3 oxodecanoyl acp + ACP  (cytosol_0)
   Genes: (fig|1297617.3.peg.2352) and (fig|1297617.3.peg.2348)

606. 3R 3 Hydroxydecanoyl acyl carrier protein NADP oxidoreductase (modelA_rxn05338_c0)
   NADP + R 3 Hydroxydecanoyl acyl carrier protein <=> NADPH + H + 3 oxodecanoyl acp  (cytosol_0)
   Genes: (fig|1297617.3.peg.2349) or (fig|1297617.3.peg.1030) or (fig|1297617.3.peg.2323) or (fig|1297617.3.peg.3021) or (fig|1297617.3.peg.2784) or (fig|1297617.3.peg.3476)

607. 10 methyl undecanoyl ACP malonyl acyl carrier protein C acyltransferase decarboxylating (modelA_rxn05425_c0)
   Malonyl acyl carrierprotein + 10 methyl undecanoyl ACP => CO2 + ACP + 12 methyl 3 oxo tridecanoyl ACP  (cytosol_0)
   Genes: (fig|1297617.3.peg.2352) and (fig|1297617.3.peg.2348)

608. 12 methyl 3 oxo tridecanoyl ACP NADP oxidoreductase (modelA_rxn05426_c0)
   NADPH + H + 12 methyl 3 oxo tridecanoyl ACP <=> NADP + 12 methyl 3 hydroxy tridecanoyl ACP  (cytosol_0)
   Genes: (fig|1297617.3.peg.2349) or (fig|1297617.3.peg.1030) or (fig|1297617.3.peg.2323) or (fig|1297617.3.peg.3021) or (fig|1297617.3.peg.2784) or (fig|1297617.3.peg.3476)

609. 4 methyl 3 oxo pentanoyl ACP NADP oxidoreductase (modelA_rxn05410_c0)
   NADPH + H + 4 methyl 3 oxo pentanoyl ACP <=> NADP + 4 methyl 3 hydroxy pentanoyl ACP  (cytosol_0)
   Genes: (fig|1297617.3.peg.2349) or (fig|1297617.3.peg.1030) or (fig|1297617.3.peg.2323) or (fig|1297617.3.peg.3021) or (fig|1297617.3.peg.2784) or (fig|1297617.3.peg.3476)

610. 4 methyl 3 oxo hexanoyl ACP NADP oxidoreductase (modelA_rxn05360_c0)
   NADPH + H + 4 methyl 3 oxo hexanoyl ACP <=> NADP + 4 methyl 3 hydroxy hexanoyl ACP  (cytosol_0)
   Genes: (fig|1297617.3.peg.2349) or (fig|1297617.3.peg.1030) or (fig|1297617.3.peg.2323) or (fig|1297617.3.peg.3021) or (fig|1297617.3.peg.2784) or (fig|1297617.3.peg.3476)

611. 4 methyl 3 hydroxy hexanoyl ACP hydro lyase (modelA_rxn05361_c0)
   4 methyl 3 hydroxy hexanoyl ACP => H2O + 4 methyl trans hex 2 enoyl ACP  (cytosol_0)
   Genes: unknown gene

612. 4 methyl trans hex 2 enoyl ACP NAD oxidoreductase A specific (modelA_rxn05433_c0)
   NADH + H + 4 methyl trans hex 2 enoyl ACP => NAD + 4 methyl hexanoyl ACP  (cytosol_0)
   Genes: unknown gene

613. Lysophospholipase L2 2 acylglycerophosphoglycerol n C16 0 (modelA_rxn08848_c0)
   H2O + 2 Acyl sn glycero 3 phosphoglycerol hexadecanoyl <=> H + Palmitate + Glycerophosphoglycerol  (cytosol_0)
   Genes: fig|1297617.3.peg.116

614. Lysophospholipase L1 2 acylglycerophosphoethanolamine n C16 0 periplasm (modelA_rxn08806_c0)
   H2O + 1 Acyl sn glycero 3 phosphoethanolamine hexadecanoyl <=> H + Palmitate + Glycerophosphoethanolamine  (cytosol_0)
   Genes: fig|1297617.3.peg.116

615. Lysophospholipase L2 2 acylglycerophosphoethanolamine n C18 1 (modelA_rxn08844_c0)
   H2O + 2 Acyl sn glycero 3 phosphoethanolamine octadec 11 enoyl <=> H + Glycerophosphoethanolamine + octadecenoate  (cytosol_0)
   Genes: fig|1297617.3.peg.116

616. Lysophospholipase L2 2 acylglycerophosphoethanolamine n C18 0 (modelA_rxn08843_c0)
   H2O + 2 Acyl sn glycero 3 phosphoethanolamine n C18 0 <=> H + Glycerophosphoethanolamine + ocdca  (cytosol_0)
   Genes: fig|1297617.3.peg.116

617. Lysophospholipase L1 2 acylglycerophosphoethanolamine n C14 0 periplasm (modelA_rxn08804_c0)
   H2O + 1 Acyl sn glycero 3 phosphoethanolamine tetradecanoyl <=> H + Glycerophosphoethanolamine + Myristic acid  (cytosol_0)
   Genes: fig|1297617.3.peg.116

618. Lysophospholipase L1 2 acylglycerophosphoethanolamine n C12 0 periplasm (modelA_rxn08803_c0)
   H2O + 1 Acyl sn glycero 3 phosphoethanolamine dodecanoyl <=> H + Glycerophosphoethanolamine + ddca  (cytosol_0)
   Genes: fig|1297617.3.peg.116

619. Lysophospholipase L1 2 acylglycerophosphoethanolamine n C14 1 periplasm (modelA_rxn08805_c0)
   H2O + 1 Acyl sn glycero 3 phosphoethanolamine tetradec 7 enoyl <=> H + Glycerophosphoethanolamine + tetradecenoate  (cytosol_0)
   Genes: fig|1297617.3.peg.116

620. Lysophospholipase L2 2 acylglycerophosphoethanolamine n C16 1 (modelA_rxn08842_c0)
   H2O + 2 Acyl sn glycero 3 phosphoethanolamine hexadec 9 enoyl <=> H + Glycerophosphoethanolamine + hexadecenoate  (cytosol_0)
   Genes: fig|1297617.3.peg.116

621. Lysophospholipase L1 2 acylglycerophosphoglycerol n C16 1 periplasm (modelA_rxn08814_c0)
   H2O + 1 Acyl sn glycero 3 phosphoglycerol hexadec 9 enoyl <=> H + Glycerophosphoglycerol + hexadecenoate  (cytosol_0)
   Genes: fig|1297617.3.peg.116

622. Lysophospholipase L2 2 acylglycerophosphoglycerol n C12 0 (modelA_rxn08845_c0)
   H2O + 2 Acyl sn glycero 3 phosphoglycerol dodecanoyl <=> H + ddca + Glycerophosphoglycerol  (cytosol_0)
   Genes: fig|1297617.3.peg.116

623. Lysophospholipase L1 2 acylglycerophosphoglycerol n C12 0 periplasm (modelA_rxn08810_c0)
   H2O + 1 Acyl sn glycero 3 phosphoglycerol dodecanoyl <=> H + ddca + Glycerophosphoglycerol  (cytosol_0)
   Genes: fig|1297617.3.peg.116

624. Lysophospholipase L1 2 acylglycerophosphoglycerol n C18 0 periplasm (modelA_rxn08815_c0)
   H2O + 1 Acyl sn glycero 3 phosphoglycerol octadecanoyl <=> H + ocdca + Glycerophosphoglycerol  (cytosol_0)
   Genes: fig|1297617.3.peg.116

625. Lysophospholipase L2 2 acylglycerophosphoglycerol n C18 0 (modelA_rxn08850_c0)
   H2O + 2 Acyl sn glycero 3 phosphoglycerol octadecanoyl <=> H + ocdca + Glycerophosphoglycerol  (cytosol_0)
   Genes: fig|1297617.3.peg.116

626. acyl coenzyme A ligase (modelA_rxn09449_c0)
   ATP + CoA + ocdca => PPi + AMP + H + strcoa  (cytosol_0)
   Genes: fig|1297617.3.peg.199

627. Lysophospholipase L1 2 acylglycerophosphoglycerol n C14 1 periplasm (modelA_rxn08812_c0)
   H2O + 1 Acyl sn glycero 3 phosphoglycerol tetradec 7 enoyl <=> H + Glycerophosphoglycerol + tetradecenoate  (cytosol_0)
   Genes: fig|1297617.3.peg.116

628. Lysophospholipase L2 2 acylglycerophosphoglycerol n C14 0 (modelA_rxn08846_c0)
   H2O + 2 Acyl sn glycero 3 phosphoglycerol tetradecanoyl <=> H + Glycerophosphoglycerol + Myristic acid  (cytosol_0)
   Genes: fig|1297617.3.peg.116

629. Lysophospholipase L2 2 acylglycerophosphoglycerol n C18 1 (modelA_rxn08851_c0)
   H2O + 2 Acyl sn glycero 3 phosphoglycerol octadec 11 enoyl <=> H + Glycerophosphoglycerol + octadecenoate  (cytosol_0)
   Genes: fig|1297617.3.peg.116

630. Lysophospholipase L1 2 acylglycerophosphoglycerol n C14 0 periplasm (modelA_rxn08811_c0)
   H2O + 1 Acyl sn glycero 3 phosphoglycerol tetradecanoyl <=> H + Glycerophosphoglycerol + Myristic acid  (cytosol_0)
   Genes: fig|1297617.3.peg.116

631. Lysophospholipase L1 2 acylglycerophosphoglycerol n C18 1 periplasm (modelA_rxn08816_c0)
   H2O + 1 Acyl sn glycero 3 phosphoglycerol octadec 11 enoyl <=> H + Glycerophosphoglycerol + octadecenoate  (cytosol_0)
   Genes: fig|1297617.3.peg.116